Propanoate metabolism in Klebsiella pneumoniae subsp pneumoniae KPNIH20
Subsystem of AGORA2 Klebsiella pneumoniae subsp pneumoniae KPNIH20, a genome-scale metabolic model of Klebsiella pneumoniae subsp pneumoniae KPNIH20, version 2.01. It holds 15 reactions and 44 genes.
Reactions are grouped by the subsystem they have in other AGORA2 strains.

reaction | equation | compartment | EC | gene rule | PMID
12PPDSDH: S Propane 1 2 diol dehydratase | (S)-propane-1,2-diol => H2O + Propanal | cytoplasm | 4.2.1.28 | KPNIH20_RS22050 or WP_002915744.1 or WP_002917676.1 or KPNIH20_RS17830 or KPNIH20_RS17840 or WP_002915750.1 or KPNIH20_RS22060 or KPNIH20_RS17835 or KPNIH20_RS22055 or WP_002915746.1 | -
13PPDH: 1,3-propanediol dehydrogenase | 3-Hydroxypropanal + H+ + NADH => Propane-1,3-diol + NAD+ | cytoplasm | 1.1.1.202 | - | -
2HBO: 2-Hydroxybutyrate:NAD+ Oxidoreductase | 2-Hydroxybutyrate + NAD+ <=> 2-Oxobutanoate + H+ + NADH | cytoplasm | 1.1.1.27 | KPNIH20_RS12570 or WP_002904491.1 or KPNIH20_RS13330 or KPNIH20_RS06290 | -
OBTFL: 2-Oxobutanoate formate lyase | 2-Oxobutanoate + CoA => Formate + Propanoyl-CoA | cytoplasm | 2.3.1.54 | KPNIH20_RS16810 or KPNIH20_RS25555 or KPNIH20_RS05595 or KPNIH20_RS07430 | -
MCITS: 2-Methylcitrate Synthase | H2O + Oxaloacetate + Propanoyl-CoA => 2-methylcitrate(3-) + CoA + H+ | cytoplasm | 2.3.3.5 | KPNIH20_RS10105 | -
PPCOAOc: Propanoyl-CoA:FAD 2,3-oxidoreductase | FAD + Propanoyl-CoA <=> FADH2 + acryloyl-CoA(4-) | cytoplasm | - | WP_004151338.1 or KPNIH20_RS23370 or KPNIH20_RS23360 | -
PTA2: Phosphate acetyltransferase | phosphate + Propanoyl-CoA => CoA + Propanoyl phosphate | cytoplasm | 2.3.1.8 | WP_002913722.1 or WP_002913196.1 or KPNIH20_RS26380 | -
PPAKr: Propionate kinase | ADP + Propanoyl phosphate <=> ATP + Propionate | cytoplasm | 2.7.2.1 | KPNIH20_RS16805 or KPNIH20_RS26385 or WP_002913195.1 or KPNIH20_RS16805 or WP_002915859.1 or KPNIH20_RS17915 or KPNIH20_RS16805 or WP_002915859.1 | -
ACCOAL: Acetate Coenzyme A Ligase (ADP-Forming) | ATP + CoA + Propionate => ADP + phosphate + Propanoyl-CoA | cytoplasm | 6.2.1.13 | unknown gene and (WP_002885145.1 or KPNIH20_RS10520) | -
PYRCT: S 2 Methyl 3 oxopropanoyl CoA pyruvate carboxyltransferase | (S)-methylmalonyl-CoA(5-) + Pyruvate <=> Oxaloacetate + Propanoyl-CoA | cytoplasm | - | WP_002886928.1 or KPNIH20_RS11235 | -
MALCOAPYRCT: Malonyl CoA pyruvate carboxytransferase | Malonyl-CoA + Pyruvate <=> Acetyl-CoA + Oxaloacetate | cytoplasm | - | KPNIH20_RS11235 or WP_002886928.1 | -
3HPPD: 3-Hydroxypropionate Dehydrogenase | 3-hydroxypropionate + NAD+ <=> H+ + 3-oxopropanoate + NADH | cytoplasm | 1.1.1.59 | KPNIH20_RS04635 | -
MMSAD5: 3-Oxopropanoate:NADP+ oxidoreductase (decarboxylating, CoA-acetylating) | CoA + 3-oxopropanoate + NADP+ <=> H+ + Malonyl-CoA + NADPH | cytoplasm | - | KPNIH20_RS17420 or KPNIH20_RS09000 or WP_002905425.1 or WP_002920570.1 or WP_002913227.1 | -
AACOAT: Acetoacetyl Coenzyme A:Acetate Coa-Transferase | Acetoacetate + ATP + CoA => Acetoacetyl-CoA + AMP + Diphosphate | cytoplasm | 6.2.1.16 | (WP_004150815.1 or WP_002910904.1 or KPNIH20_RS16660) and unknown gene | -
MME: methylmalonyl-CoA epimerase | (R)-methylmalonyl-CoA(5-) <=> (S)-methylmalonyl-CoA(5-) | cytoplasm | 5.1.99.1 | KPNIH20_RS08900 | -